Histidine metabolism in Escherichia coli KTE225
Subsystem of AGORA2 Escherichia coli KTE225, a genome-scale metabolic model of Escherichia coli KTE225, version 2.01. It holds 17 reactions and 20 genes.

- ATP + 5-Phospho-alpha-D-ribose 1-diphosphate → Diphosphate + 1-(5-Phosphoribosyl)-ATP in the cytosol. ATP phosphoribosyltransferase (EC 2.4.2.17), encoded by 1181771.3.3582_1.peg.
- H2O + 1-(5-Phosphoribosyl)-ATP → H+ + Diphosphate + 1-(5-Phosphoribosyl)-AMP in the cytosol. phosphoribosyl-ATP pyrophosphatase (EC 3.6.1.31), encoded by 1181771.3.3589_5_4.peg.
- H2O + 1-(5-Phosphoribosyl)-AMP → 1-(5-Phosphoribosyl)-5-[(5-phosphoribosylamino)methylideneamino]imidazole-4-carboxamide in the cytosol. phosphoribosyl-AMP cyclohydrolase (EC 3.5.4.19), encoded by 1181771.3.3589_5_4.peg.
- 1-(5-Phosphoribosyl)-5-[(5-phosphoribosylamino)methylideneamino]imidazole-4-carboxamide ⇌ 5-[(5-phospho-1-deoxyribulos-1-ylamino)methylideneamino]-1-(5-phosphoribosyl)imidazole-4-carboxamide in the cytosol. 1-(5-phosphoribosyl)-5-[(5-phosphoribosylamino)methylideneamino)imidazole-4-carboxamide isomerase (EC 5.3.1.16), encoded by 1181771.3.3587_6.peg.
- L-glutamine + 5-[(5-phospho-1-deoxyribulos-1-ylamino)methylideneamino]-1-(5-phosphoribosyl)imidazole-4-carboxamide → 5-Amino-1-(5-Phospho-D-ribosyl)imidazole-4-carboxamide + D-erythro-1-(Imidazol-4-yl)glycerol 3-phosphate + L-glutamate + H+ in the cytosol. Imidazole-glycerol-3-phosphate synthase (EC 2.4.2.-), encoded by 1181771.3.3586_7.peg.
- D-erythro-1-(Imidazol-4-yl)glycerol 3-phosphate → H2O + 3-(Imidazol-4-yl)-2-oxopropyl phosphate in the cytosol. imidazoleglycerol-phosphate dehydratase (EC 4.2.1.19), encoded by 1181771.3.3585_11_8.peg.
- 2-Oxoglutarate + L-Histidinol phosphate ⇌ L-glutamate + 3-(Imidazol-4-yl)-2-oxopropyl phosphate in the cytosol. Histidinol-phosphate aminotransferase (EC 2.6.1.9), encoded by 1181771.3.3584_9.peg.
- N-Formimidoyl-L-glutamate + H2O + H+ → Formamide + L-glutamate in the cytosol. formimidoylglutamase (EC 3.5.3.8), encoded by A17O_RS20355.
- H2O + L-Histidinol phosphate → L-Histidinol + phosphate in the cytosol. histidinol-phosphatase (EC 3.1.3.15), encoded by 1181771.3.3585_11_8.peg.
- H2O + L-Histidinol + 2 NAD+ → 3 H+ + L-histidine + 2 NADH in the cytosol. histidinol dehydrogenase (EC 1.1.1.23), encoded by 1181771.3.3583_15.peg.
- L-histidine → Ammonium + Urocanate in the cytosol. Histidase (EC 4.3.1.3), encoded by A17O_RS0125110 or WP_001316209.1.
- H+ + L-histidine → CO2 + Histamine in the cytosol. Histidine Decarboxylase (EC 4.1.1.22, 4.1.1.28), encoded by A17O_RS20600 or WP_016238970.1.
- L-Histidinol + NAD+ ⇌ H+ + L-Histidinal + NADH in the cytosol. L-histidinol:NAD+ oxidoreductase, encoded by (A17O_RS07070 or WP_001296211.1) or (A17O_RS07070 or WP_001296211.1).
- H2O + L-Histidinal + NAD+ → 2 H+ + L-histidine + NADH in the cytosol. L-histidinal:NAD+ oxidoreductase, encoded by (A17O_RS07070 or WP_001296211.1) or (WP_001296211.1 or A17O_RS07070).
- H2O + imidazole-4-acetaldehyde + NAD+ → 2 H+ + imidazol-4-ylacetate + NADH in the cytosol. Imidazole Acetaldeyde Dehydrogenase (EC 1.2.1.3), encoded by WP_016239012.1 or WP_001075682.1 or WP_001309845.1 or WP_000153502.1.
- H2O + Indole-3-acetamide → indole-3-acetate + Ammonium in the cytosol. iad[c] amidohydrolase (EC 3.5.1.4), encoded by A17O_RS16990.
- H2O + N-Formyl-L-aspartate ⇌ L-aspartate + Formate in the cytosol. N-Formyl-L-aspartate amidohydrolase, encoded by A17O_RS08800.

Genes: 1181771.3.3582_1.peg, A17O_RS20355, A17O_RS0125110, WP_001316209.1, A17O_RS20600, WP_016238970.1, 1181771.3.3583_15.peg, A17O_RS07070, WP_001296211.1, 1181771.3.3585_11_8.peg, 1181771.3.3584_9.peg, 1181771.3.3586_7.peg, WP_016239012.1, WP_001075682.1, WP_001309845.1, WP_000153502.1, A17O_RS16990, A17O_RS08800, 1181771.3.3589_5_4.peg, 1181771.3.3587_6.peg